Alanine and aspartate metabolism in Streptococcus agalactiae MRI Z1 022
Subsystem of AGORA2 Streptococcus agalactiae MRI Z1 022, a genome-scale metabolic model of Streptococcus agalactiae MRI Z1 022, version 2.01. It holds 8 reactions and 8 genes.

reaction | equation | compartment | EC | gene rule | PMID
Alanine Racemase | L-alanine <-> D-alanine | cytosol | 5.1.1.1 | 1154864.3.1037.peg | -
D-alanine--D-alanine ligase (EC 6.3.2.4) | 2 D-alanine + ATP -> ADP + D-Alanyl-D-alanine + proton + hydrogenphosphate | cytosol | 6.3.2.4 | - | -
N-Acetyl-L-Aspartate Amidohydrolase | N-acetyl-L-aspartate(2-) + Water -> Acetate + L-aspartate | cytosol | 3.5.1.15 | SAG0140_RS118125 | -
argininosuccinate synthase, reversible | L-aspartate + ATP + L-citrulline <-> AMP + N(omega)-(L-Arginino)succinate + proton + Diphosphate | cytosol | 6.3.4.5 | 1154864.3.1782_23.peg | -
Argininosuccinate Lyase | N(omega)-(L-Arginino)succinate <-> L-arginine + Fumarate | cytosol | 4.3.2.1 | 1154864.3.1661_25.peg or 1154864.3.1781_26.peg | -
asparagine synthetase | L-aspartate + ATP + Ammonium -> AMP + L-asparagine + proton + Diphosphate | cytosol | 6.3.1.1 | 1154864.3.2091.peg | -
L-Asparagine Amidohydrolase / Cyanoamino Acid Metabolism / Nitrogen Metabolism Ec:3.5.1.1 Ec:3.5.1.38 | L-asparagine + Water -> L-aspartate + Ammonium | cytosol | 3.5.1.38 | 1154864.3.1032_15.peg | -
Aspartate Transaminase | 2-Oxoglutarate + L-aspartate <-> L-glutamate + Oxaloacetate | cytosol | 2.6.1.1 | 1154864.3.2014.peg | -

Genes: 1154864.3.1037.peg, 1154864.3.1661_25.peg, 1154864.3.1781_26.peg, 1154864.3.1782_23.peg, 1154864.3.2091.peg, 1154864.3.2014.peg, SAG0140_RS118125, 1154864.3.1032_15.peg